One subsystem of S94_minglc_871_04-11-2021 (andreas-wagner-uzh/community-assembly-2022), a genome-scale metabolic model of an organism or community that the file does not name: 11 reactions.
The model file names no subsystems; reactions are grouped by the subsystem or pathway that their identifiers have in BiGG, VMH, KEGG or MetaCyc, so a group may be only a fragment of its pathway.

1. D-Cysteine sulfide-lyase (deaminating)
   H2O + D-Cysteine → NH3 + Pyruvate + H2S  (cytosol)

2. L-Cysteine L-homocysteine-lyase (deaminating)
   H2O + L-Cysteine ⇌ NH3 + Pyruvate + H2S  (cytosol)

3. O-Succinyl-L-homoserine succinate-lyase (adding cysteine)
   H2S + O-Succinyl-L-homoserine → Succinate + Homocysteine  (cytosol)

4. 3'-Phosphoadenylylsulfate:2-Aminoacrylate sulfotransferase
   3-phosphoadenylylsulfate + 2 H+ + Dehydroalanine → Adenosine 3-5-bisphosphate + L-Cysteate  (cytosol)

5. L-cysteate bisulfite-lyase (deaminating)
   H2O + L-Cysteate → NH3 + Pyruvate + H+ + Sulfite  (cytosol)

6. rxn01905
   H2O + NAD + 3sala → NADH + NH3 + H+ + 3-Sulfinopyruvate  (cytosol)

7. L-Methionine methanethiol-lyase (deaminating)
   H2O + L-Methionine → NH3 + 2-Oxobutyrate + MTTL  (cytosol)

8. (R)-2-Hydroxyacid:NAD+ oxidoreductase
   NAD + (S)-3-Sulfolactate ⇌ NADH + H+ + 3-Sulfopyruvate  (cytosol)

9. L-Cysteine hydrogen-sulfide-lyase (adding sulfite)
   Sulfite + L-Cysteine → H2S + L-Cysteate  (cytosol)

10. S-Adenosyl-L-homocysteine hydrolase
   H2O + S-Adenosyl-homocysteine → Homocysteine + adn  (cytosol)

11. L-Cysteine:2-oxoglutarate aminotransferase
   2-Oxoglutarate + L-Cysteine ⇌ 2-Aminoglutaric acid + mercppyr  (cytosol)

Subsystem: Cysteine and methionine metabolism